One subsystem of pcSecKmarx_NG (edkerk/pcSecYeastSpecies), a genome-scale metabolic model of an organism or community that the file does not name: 21501 reactions and 269 genes (part 69 of 104).
The model file names no subsystems; reactions are grouped by the subsystem or pathway that their identifiers have in BiGG, VMH, KEGG or MetaCyc, so a group may be only a fragment of its pathway.

reaction | equation | compartment | EC | gene rule | PMID
KLMA 70223 M9 ERAD sec Dsk2p Rad23p Png1p Uba1p complex | KLMA 70223 M9 misf G6 [cytoplasm] -> 4 N-acetyl-alpha-D-glucosamine 1-phosphate [cytoplasm] + 14 D-mannose [endoplasmic reticulum] + KLMA 70223 misfolding [cytoplasm] | several | - | - | -
KLMA 70223 M8 GNG M3GNA4G2S2 mature GLER COPI formation Arf1p Gea1p Gea2p Rer1p Erd2p Cop1p Sec26p Sec27p Sec21p Ret2p Sec28p Ret3p | 2 H2O [cytoplasm] + 2 GTP [cytoplasm] + KLMA 70223 M8 GNG M3GNA4G2S2 mature[Golgi] [Golgi] -> 2 H+ [cytoplasm] + 2 phosphate [cytoplasm] + 2 GDP [cytoplasm] + KLMA 70223 M8 GNG M3GNA4G2S2 mature COPI G1 [cytoplasm] | several | - | - | -
KLMA 70223 M8 GNG M3GNA4G2S2 mature GLER COPI uncoating and fission Rer1p Ret2p Cop1p Sec27p Sec21p Bet1p | KLMA 70223 M8 GNG M3GNA4G2S2 mature COPI G1 [cytoplasm] -> KLMA_70223_mature [endoplasmic reticulum] | several | - | - | -
KLMA_70251 Signal peptidase | H2O [cytoplasm] + KLMA 70251 translocate 3 [cytoplasm] -> KLMA_70251 [endoplasmic reticulum] + KLMA_70251_sp [endoplasmic reticulum] | several | - | - | -
KLMA_70251_OG_EROG_Pmt2p_Pmt5p_Pmt1p_Pmt6p_Pmt4p_Pmt3p_complex ER O-glycosylation | dolichyl D-mannosyl phosphate [endoplasmic reticulum] + KLMA_70251 [endoplasmic reticulum] -> dolichyl phosphate[endoplasmic reticulum] + KLMA_70251_OG_M1 [endoplasmic reticulum] | several | - | - | -
KLMA_70251_export sp to cytosol | KLMA_70251_sp [endoplasmic reticulum] -> KLMA 70251 sp [cytoplasm] | several | - | - | -
KLMA 70251 OG M1 ERADM sec Sbh1p Sss1p Ssh1p Cdc48p Ubx2p Ufd1p Npl4p complex | 8 Ubiquitin for Transfer [cytoplasm] + KLMA_70251_OG_M1_misf_G5 [endoplasmic reticulum] -> 8 Ubiquitin [cytoplasm] + KLMA 70251 OG M1 misf G6 [cytoplasm] | several | - | - | -
KLMA 70251 OG M1 ERAD sec Dsk2p Rad23p Png1p Uba1p complex | KLMA 70251 OG M1 misf G6 [cytoplasm] -> D-mannose [endoplasmic reticulum] + KLMA 70251 misfolding [cytoplasm] | several | - | - | -
KLMA 70251 OG M1 GOG G2 mature GLER COPI formation Arf1p Gea1p Gea2p Rer1p Erd2p Cop1p Sec26p Sec27p Sec21p Ret2p Sec28p Ret3p | 2 H2O [cytoplasm] + 2 GTP [cytoplasm] + KLMA 70251 OG M1 GOG G2 mature[Golgi] [Golgi] -> 2 H+ [cytoplasm] + 2 phosphate [cytoplasm] + 2 GDP [cytoplasm] + KLMA 70251 OG M1 GOG G2 mature COPI G1 [cytoplasm] | several | - | - | -
KLMA 70251 OG M1 GOG G2 mature GLER COPI uncoating and fission Rer1p Ret2p Cop1p Sec27p Sec21p Bet1p | KLMA 70251 OG M1 GOG G2 mature COPI G1 [cytoplasm] -> KLMA_70251_mature [endoplasmic reticulum] | several | - | - | -
Importing KLMA_70261 into mm | KLMA 70261 peptide [cytoplasm] -> KLMA_70261_peptide [mitochondrial membrane] | several | - | - | -
export KLMA_70261 subunit from mm | KLMA_70261_subunit [mitochondrial membrane] -> KLMA 70261 subunit [cytoplasm] | several | - | - | -
KLMA_70262 Signal peptidase | H2O [cytoplasm] + KLMA 70262 translocate 3 [cytoplasm] -> KLMA_70262 [endoplasmic reticulum] + KLMA_70262_sp [endoplasmic reticulum] | several | - | - | -
KLMA_70262_ERNG_NG_OSTC_complex ER N-glycosylation | 3 Glucose(3)Mannose(9)GlucoseNAc(2)-PP-dolichol [endoplasmic reticulum] + KLMA_70262 [endoplasmic reticulum] -> 3 dolichyl phosphate[endoplasmic reticulum] + KLMA_70262_G3M9 [endoplasmic reticulum] | several | - | - | -
KLMA_70262_export sp to cytosol | KLMA_70262_sp [endoplasmic reticulum] -> KLMA 70262 sp [cytoplasm] | several | - | - | -
KLMA 70262 M9 ERADM sec Sbh1p Sss1p Ssh1p Cdc48p Ubx2p Ufd1p Npl4p complex | 8 Ubiquitin for Transfer [cytoplasm] + KLMA_70262_M9_misf_G5 [endoplasmic reticulum] -> 8 Ubiquitin [cytoplasm] + KLMA 70262 M9 misf G6 [cytoplasm] | several | - | - | -
KLMA 70262 M9 ERAD sec Dsk2p Rad23p Png1p Uba1p complex | KLMA 70262 M9 misf G6 [cytoplasm] -> 6 N-acetyl-alpha-D-glucosamine 1-phosphate [cytoplasm] + 21 D-mannose [endoplasmic reticulum] + KLMA 70262 misfolding [cytoplasm] | several | - | - | -
KLMA 70262 M8 GNG M3GNA4G2S2 mature GLER COPI formation Arf1p Gea1p Gea2p Rer1p Erd2p Cop1p Sec26p Sec27p Sec21p Ret2p Sec28p Ret3p | 2 H2O [cytoplasm] + 2 GTP [cytoplasm] + KLMA 70262 M8 GNG M3GNA4G2S2 mature[Golgi] [Golgi] -> 2 H+ [cytoplasm] + 2 phosphate [cytoplasm] + 2 GDP [cytoplasm] + KLMA 70262 M8 GNG M3GNA4G2S2 mature COPI G1 [cytoplasm] | several | - | - | -
KLMA 70262 M8 GNG M3GNA4G2S2 mature GLER COPI uncoating and fission Rer1p Ret2p Cop1p Sec27p Sec21p Bet1p | KLMA 70262 M8 GNG M3GNA4G2S2 mature COPI G1 [cytoplasm] -> KLMA_70262_mature [endoplasmic reticulum] | several | - | - | -
Importing KLMA_70286 into m | KLMA 70286 peptide [cytoplasm] -> KLMA 70286 peptide [mitochondrion] | several | - | - | -
export KLMA_70286 subunit from m | KLMA 70286 subunit [mitochondrion] -> KLMA 70286 subunit [cytoplasm] | several | - | - | -
KLMA_70289 Signal peptidase | H2O [cytoplasm] + KLMA 70289 translocate 3 [cytoplasm] -> KLMA_70289 [endoplasmic reticulum] + KLMA_70289_sp [endoplasmic reticulum] | several | - | - | -
KLMA_70289_ERNG_NG_OSTC_complex ER N-glycosylation | 3 Glucose(3)Mannose(9)GlucoseNAc(2)-PP-dolichol [endoplasmic reticulum] + KLMA_70289 [endoplasmic reticulum] -> 3 dolichyl phosphate[endoplasmic reticulum] + KLMA_70289_G3M9 [endoplasmic reticulum] | several | - | - | -
KLMA_70289_export sp to cytosol | KLMA_70289_sp [endoplasmic reticulum] -> KLMA 70289 sp [cytoplasm] | several | - | - | -
KLMA_70289_M9_Survaliancecplx formation of misfoled protein_Yos9p_Hrd1p_Hrd3p | 8 Ubiquitin for Transfer [cytoplasm] + KLMA_70289_M9_misf_G5 [endoplasmic reticulum] -> 8 Ubiquitin [cytoplasm] + KLMA 70289 M9 misf G6 [cytoplasm] | several | - | - | -
KLMA 70289 M9 ERAD sec Dsk2p Rad23p Png1p Uba1p complex | KLMA 70289 M9 misf G6 [cytoplasm] -> 6 N-acetyl-alpha-D-glucosamine 1-phosphate [cytoplasm] + 21 D-mannose [endoplasmic reticulum] + KLMA 70289 misfolding [cytoplasm] | several | - | - | -
KLMA 70289 M8 GNG M3GNA4G2S2 mature LDSV Arf1p Sec3p Sec5p Sec6p Sec8p Sec10p Sec15p Exo70p Exo84p Sec4p Chc1p Clc1p | H2O [cytoplasm] + GTP [cytoplasm] + KLMA 70289 M8 GNG M3GNA4G2S2 mature[Golgi] [Golgi] -> H+ [cytoplasm] + phosphate [cytoplasm] + GDP [cytoplasm] + KLMA_70289_folding [cell envelope] | several | - | - | -
r_1352_2_fwd_complex_formation | KLMA_70289_folding [cell envelope] -> r 1352 2 fwd complex [cytoplasm] | several | - | - | -
r_1352_2_rvs_complex_formation | KLMA_70289_folding [cell envelope] -> r 1352 2 rvs complex [cytoplasm] | several | - | - | -
r_1563_7_fwd_complex_formation | KLMA_70289_folding [cell envelope] -> r 1563 7 fwd complex [cytoplasm] | several | - | - | -
r_1563_7_rvs_complex_formation | KLMA_70289_folding [cell envelope] -> r 1563 7 rvs complex [cytoplasm] | several | - | - | -
KLMA_70295 Signal peptidase | H2O [cytoplasm] + KLMA 70295 translocate 3 [cytoplasm] -> KLMA_70295 [endoplasmic reticulum] + KLMA_70295_sp [endoplasmic reticulum] | several | - | - | -
KLMA_70295_ERNG_NG_OSTC_complex ER N-glycosylation | Glucose(3)Mannose(9)GlucoseNAc(2)-PP-dolichol [endoplasmic reticulum] + KLMA_70295 [endoplasmic reticulum] -> dolichyl phosphate[endoplasmic reticulum] + KLMA_70295_G3M9 [endoplasmic reticulum] | several | - | - | -
KLMA_70295_export sp to cytosol | KLMA_70295_sp [endoplasmic reticulum] -> KLMA 70295 sp [cytoplasm] | several | - | - | -
KLMA_70295_M9_Survaliancecplx formation of misfoled protein_Yos9p_Hrd1p_Hrd3p | 8 Ubiquitin for Transfer [cytoplasm] + KLMA_70295_M9_misf_G5 [endoplasmic reticulum] -> 8 Ubiquitin [cytoplasm] + KLMA 70295 M9 misf G6 [cytoplasm] | several | - | - | -
KLMA 70295 M9 ERAD sec Dsk2p Rad23p Png1p Uba1p complex | KLMA 70295 M9 misf G6 [cytoplasm] -> 2 N-acetyl-alpha-D-glucosamine 1-phosphate [cytoplasm] + 7 D-mannose [endoplasmic reticulum] + KLMA 70295 misfolding [cytoplasm] | several | - | - | -
KLMA 70295 M8 GNG M3GNA4G2S2 mature LDSV Arf1p Sec3p Sec5p Sec6p Sec8p Sec10p Sec15p Exo70p Exo84p Sec4p Chc1p Clc1p | H2O [cytoplasm] + GTP [cytoplasm] + KLMA 70295 M8 GNG M3GNA4G2S2 mature[Golgi] [Golgi] -> H+ [cytoplasm] + phosphate [cytoplasm] + GDP [cytoplasm] + KLMA_70295_folding [cell envelope] | several | - | - | -
r_1223_5_complex_formation | KLMA_70295_folding [cell envelope] -> r 1223 5 complex [cytoplasm] | several | - | - | -
r_1225_5_complex_formation | KLMA_70295_folding [cell envelope] -> r 1225 5 complex [cytoplasm] | several | - | - | -
r_1227_5_complex_formation | KLMA_70295_folding [cell envelope] -> r 1227 5 complex [cytoplasm] | several | - | - | -
r_1229_5_complex_formation | KLMA_70295_folding [cell envelope] -> r 1229 5 complex [cytoplasm] | several | - | - | -
r_1231_5_complex_formation | KLMA_70295_folding [cell envelope] -> r 1231 5 complex [cytoplasm] | several | - | - | -
r_1280_5_complex_formation | KLMA_70295_folding [cell envelope] -> r 1280 5 complex [cytoplasm] | several | - | - | -
r_1287_5_complex_formation | KLMA_70295_folding [cell envelope] -> r 1287 5 complex [cytoplasm] | several | - | - | -
r_1290_5_complex_formation | KLMA_70295_folding [cell envelope] -> r 1290 5 complex [cytoplasm] | several | - | - | -
r_1300_4_complex_formation | KLMA_70295_folding [cell envelope] -> r 1300 4 complex [cytoplasm] | several | - | - | -
r_1302_5_complex_formation | KLMA_70295_folding [cell envelope] -> r 1302 5 complex [cytoplasm] | several | - | - | -
KLMA_70301_Post_translation_PSTA_sec_BIP_NEFS_complex | 9 ATP [cytoplasm] + 9 H2O [cytoplasm] + KLMA 70301 translocate 3 [cytoplasm] -> 9 H+ [cytoplasm] + 9 ADP [cytoplasm] + 9 phosphate [cytoplasm] + KLMA_70301 [endoplasmic reticulum] | several | - | - | -
KLMA_70301_Survaliancecplx formation of misfoled protein_Yos9p_Hrd1p_Hrd3p | 8 Ubiquitin for Transfer [cytoplasm] + KLMA_70301_misf_G5 [endoplasmic reticulum] -> 8 Ubiquitin [cytoplasm] + KLMA 70301 misf G6 [cytoplasm] | several | - | - | -
KLMA 70301 mature LDSV Arf1p Sec3p Sec5p Sec6p Sec8p Sec10p Sec15p Exo70p Exo84p Sec4p Chc1p Clc1p | H2O [cytoplasm] + GTP [cytoplasm] + KLMA 70301 mature[Golgi] [Golgi] -> H+ [cytoplasm] + phosphate [cytoplasm] + GDP [cytoplasm] + KLMA_70301_folding [cell envelope] | several | - | - | -
r_1416_2_fwd_complex_formation | KLMA_70301_folding [cell envelope] -> r 1416 2 fwd complex [cytoplasm] | several | - | - | -
r_1416_2_rvs_complex_formation | KLMA_70301_folding [cell envelope] -> r 1416 2 rvs complex [cytoplasm] | several | - | - | -
r_1418_2_fwd_complex_formation | KLMA_70301_folding [cell envelope] -> r 1418 2 fwd complex [cytoplasm] | several | - | - | -
r_1418_2_rvs_complex_formation | KLMA_70301_folding [cell envelope] -> r 1418 2 rvs complex [cytoplasm] | several | - | - | -
r_1423_2_fwd_complex_formation | KLMA_70301_folding [cell envelope] -> r 1423 2 fwd complex [cytoplasm] | several | - | - | -
r_1423_2_rvs_complex_formation | KLMA_70301_folding [cell envelope] -> r 1423 2 rvs complex [cytoplasm] | several | - | - | -
r_1424_2_fwd_complex_formation | KLMA_70301_folding [cell envelope] -> r 1424 2 fwd complex [cytoplasm] | several | - | - | -
r_1424_2_rvs_complex_formation | KLMA_70301_folding [cell envelope] -> r 1424 2 rvs complex [cytoplasm] | several | - | - | -
Importing KLMA_70307 into mm | KLMA 70307 peptide [cytoplasm] -> KLMA_70307_peptide [mitochondrial membrane] | several | - | - | -
export KLMA_70307 subunit from mm | KLMA_70307_subunit [mitochondrial membrane] -> KLMA 70307 subunit [cytoplasm] | several | - | - | -
KLMA_70313 Signal peptidase | H2O [cytoplasm] + KLMA 70313 translocate 3 [cytoplasm] -> KLMA_70313 [endoplasmic reticulum] + KLMA_70313_sp [endoplasmic reticulum] | several | - | - | -
KLMA_70313_OG_EROG_Pmt2p_Pmt5p_Pmt1p_Pmt6p_Pmt4p_Pmt3p_complex ER O-glycosylation | 2 dolichyl D-mannosyl phosphate [endoplasmic reticulum] + KLMA_70313 [endoplasmic reticulum] -> 2 dolichyl phosphate[endoplasmic reticulum] + KLMA_70313_OG_M1 [endoplasmic reticulum] | several | - | - | -
KLMA_70313_OG_M1_ERNG_NG_OSTC_complex ER N-glycosylation | 3 Glucose(3)Mannose(9)GlucoseNAc(2)-PP-dolichol [endoplasmic reticulum] + KLMA_70313_OG_M1 [endoplasmic reticulum] -> 3 dolichyl phosphate[endoplasmic reticulum] + KLMA_70313_OG_M1_G3M9 [endoplasmic reticulum] | several | - | - | -
KLMA_70313_export sp to cytosol | KLMA_70313_sp [endoplasmic reticulum] -> KLMA 70313 sp [cytoplasm] | several | - | - | -
KLMA_70313_OG_M1_M9_Survaliancecplx formation of misfoled protein_Yos9p_Hrd1p_Hrd3p | 8 Ubiquitin for Transfer [cytoplasm] + KLMA_70313_OG_M1_M9_misf_G5 [endoplasmic reticulum] -> 8 Ubiquitin [cytoplasm] + KLMA 70313 OG M1 M9 misf G6 [cytoplasm] | several | - | - | -
KLMA 70313 OG M1 M9 ERAD sec Dsk2p Rad23p Png1p Uba1p complex | KLMA 70313 OG M1 M9 misf G6 [cytoplasm] -> 6 N-acetyl-alpha-D-glucosamine 1-phosphate [cytoplasm] + 23 D-mannose [endoplasmic reticulum] + KLMA 70313 misfolding [cytoplasm] | several | - | - | -
KLMA 70313 OG M1 M8 GNG M3GNA4G2S2 GOG G2 mature transportFromGolgiToOthercompartment | KLMA 70313 OG M1 M8 GNG M3GNA4G2S2 GOG G2 mature[Golgi] [Golgi] -> KLMA_70313_folding [mitochondrial membrane] | several | - | - | -
r_1035_complex_formation | KLMA_70313_folding [mitochondrial membrane] -> r 1035 complex [cytoplasm] | several | - | - | -
Importing KLMA_70339 into m | KLMA 70339 peptide [cytoplasm] -> KLMA 70339 peptide [mitochondrion] | several | - | - | -
export KLMA_70339 subunit from m | KLMA 70339 subunit [mitochondrion] -> KLMA 70339 subunit [cytoplasm] | several | - | - | -
KLMA_70354_Post_translation_PSTA_sec_BIP_NEFS_complex | 8 ATP [cytoplasm] + 8 H2O [cytoplasm] + KLMA 70354 translocate 3 [cytoplasm] -> 8 H+ [cytoplasm] + 8 ADP [cytoplasm] + 8 phosphate [cytoplasm] + KLMA_70354 [endoplasmic reticulum] | several | - | - | -
KLMA_70354_Survaliancecplx formation of misfoled protein_Yos9p_Hrd1p_Hrd3p | 8 Ubiquitin for Transfer [cytoplasm] + KLMA_70354_misf_G5 [endoplasmic reticulum] -> 8 Ubiquitin [cytoplasm] + KLMA 70354 misf G6 [cytoplasm] | several | - | - | -
KLMA 70354 mature LDSV Arf1p Sec3p Sec5p Sec6p Sec8p Sec10p Sec15p Exo70p Exo84p Sec4p Chc1p Clc1p | H2O [cytoplasm] + GTP [cytoplasm] + KLMA 70354 mature[Golgi] [Golgi] -> H+ [cytoplasm] + phosphate [cytoplasm] + GDP [cytoplasm] + KLMA_70354_folding [cell envelope] | several | - | - | -
r_1405_1_fwd_complex_formation | KLMA_70354_folding [cell envelope] -> r 1405 1 fwd complex [cytoplasm] | several | - | - | -
r_1405_1_rvs_complex_formation | KLMA_70354_folding [cell envelope] -> r 1405 1 rvs complex [cytoplasm] | several | - | - | -
r_1406_1_fwd_complex_formation | KLMA_70354_folding [cell envelope] -> r 1406 1 fwd complex [cytoplasm] | several | - | - | -
r_1406_1_rvs_complex_formation | KLMA_70354_folding [cell envelope] -> r 1406 1 rvs complex [cytoplasm] | several | - | - | -
r_1407_1_fwd_complex_formation | KLMA_70354_folding [cell envelope] -> r 1407 1 fwd complex [cytoplasm] | several | - | - | -
r_1407_1_rvs_complex_formation | KLMA_70354_folding [cell envelope] -> r 1407 1 rvs complex [cytoplasm] | several | - | - | -
r_1408_1_fwd_complex_formation | KLMA_70354_folding [cell envelope] -> r 1408 1 fwd complex [cytoplasm] | several | - | - | -
r_1408_1_rvs_complex_formation | KLMA_70354_folding [cell envelope] -> r 1408 1 rvs complex [cytoplasm] | several | - | - | -
r_1409_1_fwd_complex_formation | KLMA_70354_folding [cell envelope] -> r 1409 1 fwd complex [cytoplasm] | several | - | - | -
r_1409_1_rvs_complex_formation | KLMA_70354_folding [cell envelope] -> r 1409 1 rvs complex [cytoplasm] | several | - | - | -
r_1412_1_fwd_complex_formation | KLMA_70354_folding [cell envelope] -> r 1412 1 fwd complex [cytoplasm] | several | - | - | -
r_1412_1_rvs_complex_formation | KLMA_70354_folding [cell envelope] -> r 1412 1 rvs complex [cytoplasm] | several | - | - | -
r_1413_1_fwd_complex_formation | KLMA_70354_folding [cell envelope] -> r 1413 1 fwd complex [cytoplasm] | several | - | - | -
r_1413_1_rvs_complex_formation | KLMA_70354_folding [cell envelope] -> r 1413 1 rvs complex [cytoplasm] | several | - | - | -
r_1416_1_fwd_complex_formation | KLMA_70354_folding [cell envelope] -> r 1416 1 fwd complex [cytoplasm] | several | - | - | -
r_1416_1_rvs_complex_formation | KLMA_70354_folding [cell envelope] -> r 1416 1 rvs complex [cytoplasm] | several | - | - | -
r_1417_1_fwd_complex_formation | KLMA_70354_folding [cell envelope] -> r 1417 1 fwd complex [cytoplasm] | several | - | - | -
r_1417_1_rvs_complex_formation | KLMA_70354_folding [cell envelope] -> r 1417 1 rvs complex [cytoplasm] | several | - | - | -
r_1418_1_fwd_complex_formation | KLMA_70354_folding [cell envelope] -> r 1418 1 fwd complex [cytoplasm] | several | - | - | -
r_1418_1_rvs_complex_formation | KLMA_70354_folding [cell envelope] -> r 1418 1 rvs complex [cytoplasm] | several | - | - | -
r_1419_1_fwd_complex_formation | KLMA_70354_folding [cell envelope] -> r 1419 1 fwd complex [cytoplasm] | several | - | - | -
r_1419_1_rvs_complex_formation | KLMA_70354_folding [cell envelope] -> r 1419 1 rvs complex [cytoplasm] | several | - | - | -
r_1423_1_fwd_complex_formation | KLMA_70354_folding [cell envelope] -> r 1423 1 fwd complex [cytoplasm] | several | - | - | -
r_1423_1_rvs_complex_formation | KLMA_70354_folding [cell envelope] -> r 1423 1 rvs complex [cytoplasm] | several | - | - | -
r_1424_1_fwd_complex_formation | KLMA_70354_folding [cell envelope] -> r 1424 1 fwd complex [cytoplasm] | several | - | - | -
r_1424_1_rvs_complex_formation | KLMA_70354_folding [cell envelope] -> r 1424 1 rvs complex [cytoplasm] | several | - | - | -
r_1425_1_fwd_complex_formation | KLMA_70354_folding [cell envelope] -> r 1425 1 fwd complex [cytoplasm] | several | - | - | -
r_1425_1_rvs_complex_formation | KLMA_70354_folding [cell envelope] -> r 1425 1 rvs complex [cytoplasm] | several | - | - | -
r_1429_1_fwd_complex_formation | KLMA_70354_folding [cell envelope] -> r 1429 1 fwd complex [cytoplasm] | several | - | - | -
r_1429_1_rvs_complex_formation | KLMA_70354_folding [cell envelope] -> r 1429 1 rvs complex [cytoplasm] | several | - | - | -
r_1430_1_fwd_complex_formation | KLMA_70354_folding [cell envelope] -> r 1430 1 fwd complex [cytoplasm] | several | - | - | -
r_1430_1_rvs_complex_formation | KLMA_70354_folding [cell envelope] -> r 1430 1 rvs complex [cytoplasm] | several | - | - | -
r_1431_1_fwd_complex_formation | KLMA_70354_folding [cell envelope] -> r 1431 1 fwd complex [cytoplasm] | several | - | - | -
r_1431_1_rvs_complex_formation | KLMA_70354_folding [cell envelope] -> r 1431 1 rvs complex [cytoplasm] | several | - | - | -
r_1432_1_fwd_complex_formation | KLMA_70354_folding [cell envelope] -> r 1432 1 fwd complex [cytoplasm] | several | - | - | -
r_1432_1_rvs_complex_formation | KLMA_70354_folding [cell envelope] -> r 1432 1 rvs complex [cytoplasm] | several | - | - | -
r_1433_1_fwd_complex_formation | KLMA_70354_folding [cell envelope] -> r 1433 1 fwd complex [cytoplasm] | several | - | - | -
r_1433_1_rvs_complex_formation | KLMA_70354_folding [cell envelope] -> r 1433 1 rvs complex [cytoplasm] | several | - | - | -
r_1437_1_fwd_complex_formation | KLMA_70354_folding [cell envelope] -> r 1437 1 fwd complex [cytoplasm] | several | - | - | -
r_1437_1_rvs_complex_formation | KLMA_70354_folding [cell envelope] -> r 1437 1 rvs complex [cytoplasm] | several | - | - | -
r_1442_1_fwd_complex_formation | KLMA_70354_folding [cell envelope] -> r 1442 1 fwd complex [cytoplasm] | several | - | - | -
r_1442_1_rvs_complex_formation | KLMA_70354_folding [cell envelope] -> r 1442 1 rvs complex [cytoplasm] | several | - | - | -
r_1444_1_fwd_complex_formation | KLMA_70354_folding [cell envelope] -> r 1444 1 fwd complex [cytoplasm] | several | - | - | -
r_1444_1_rvs_complex_formation | KLMA_70354_folding [cell envelope] -> r 1444 1 rvs complex [cytoplasm] | several | - | - | -
r_1445_1_fwd_complex_formation | KLMA_70354_folding [cell envelope] -> r 1445 1 fwd complex [cytoplasm] | several | - | - | -
r_1445_1_rvs_complex_formation | KLMA_70354_folding [cell envelope] -> r 1445 1 rvs complex [cytoplasm] | several | - | - | -
r_1452_1_fwd_complex_formation | KLMA_70354_folding [cell envelope] -> r 1452 1 fwd complex [cytoplasm] | several | - | - | -
r_1452_1_rvs_complex_formation | KLMA_70354_folding [cell envelope] -> r 1452 1 rvs complex [cytoplasm] | several | - | - | -
r_1455_1_fwd_complex_formation | KLMA_70354_folding [cell envelope] -> r 1455 1 fwd complex [cytoplasm] | several | - | - | -
r_1455_1_rvs_complex_formation | KLMA_70354_folding [cell envelope] -> r 1455 1 rvs complex [cytoplasm] | several | - | - | -
Importing KLMA_70359 into m | KLMA 70359 peptide [cytoplasm] -> KLMA 70359 peptide [mitochondrion] | several | - | - | -
export KLMA_70359 subunit from m | KLMA 70359 subunit [mitochondrion] -> KLMA 70359 subunit [cytoplasm] | several | - | - | -
KLMA_70377 Signal peptidase | H2O [cytoplasm] + KLMA 70377 translocate 3 [cytoplasm] -> KLMA_70377 [endoplasmic reticulum] + KLMA_70377_sp [endoplasmic reticulum] | several | - | - | -
KLMA_70377_ERNG_NG_OSTC_complex ER N-glycosylation | 3 Glucose(3)Mannose(9)GlucoseNAc(2)-PP-dolichol [endoplasmic reticulum] + KLMA_70377 [endoplasmic reticulum] -> 3 dolichyl phosphate[endoplasmic reticulum] + KLMA_70377_G3M9 [endoplasmic reticulum] | several | - | - | -
KLMA_70377_export sp to cytosol | KLMA_70377_sp [endoplasmic reticulum] -> KLMA 70377 sp [cytoplasm] | several | - | - | -
KLMA 70377 M9 ERADM sec Sbh1p Sss1p Ssh1p Cdc48p Ubx2p Ufd1p Npl4p complex | 8 Ubiquitin for Transfer [cytoplasm] + KLMA_70377_M9_misf_G5 [endoplasmic reticulum] -> 8 Ubiquitin [cytoplasm] + KLMA 70377 M9 misf G6 [cytoplasm] | several | - | - | -
KLMA 70377 M9 ERAD sec Dsk2p Rad23p Png1p Uba1p complex | KLMA 70377 M9 misf G6 [cytoplasm] -> 6 N-acetyl-alpha-D-glucosamine 1-phosphate [cytoplasm] + 21 D-mannose [endoplasmic reticulum] + KLMA 70377 misfolding [cytoplasm] | several | - | - | -
KLMA 70377 M8 GNG M3GNA4G2S2 mature GLER COPI formation Arf1p Gea1p Gea2p Rer1p Erd2p Cop1p Sec26p Sec27p Sec21p Ret2p Sec28p Ret3p | 2 H2O [cytoplasm] + 2 GTP [cytoplasm] + KLMA 70377 M8 GNG M3GNA4G2S2 mature[Golgi] [Golgi] -> 2 H+ [cytoplasm] + 2 phosphate [cytoplasm] + 2 GDP [cytoplasm] + KLMA 70377 M8 GNG M3GNA4G2S2 mature COPI G1 [cytoplasm] | several | - | - | -
KLMA 70377 M8 GNG M3GNA4G2S2 mature GLER COPI uncoating and fission Rer1p Ret2p Cop1p Sec27p Sec21p Bet1p | KLMA 70377 M8 GNG M3GNA4G2S2 mature COPI G1 [cytoplasm] -> KLMA_70377_mature [endoplasmic reticulum] | several | - | - | -
KLMA_70381_Post_translation_PSTA_sec_BIP_NEFS_complex | 16 ATP [cytoplasm] + 16 H2O [cytoplasm] + KLMA 70381 translocate 3 [cytoplasm] -> 16 H+ [cytoplasm] + 16 ADP [cytoplasm] + 16 phosphate [cytoplasm] + KLMA_70381 [endoplasmic reticulum] | several | - | - | -
KLMA_70381_Survaliancecplx formation of misfoled protein_Yos9p_Hrd1p_Hrd3p | 8 Ubiquitin for Transfer [cytoplasm] + KLMA_70381_misf_G5 [endoplasmic reticulum] -> 8 Ubiquitin [cytoplasm] + KLMA 70381 misf G6 [cytoplasm] | several | - | - | -
KLMA 70381 mature LDSV Arf1p Sec3p Sec5p Sec6p Sec8p Sec10p Sec15p Exo70p Exo84p Sec4p Chc1p Clc1p | H2O [cytoplasm] + GTP [cytoplasm] + KLMA 70381 mature[Golgi] [Golgi] -> H+ [cytoplasm] + phosphate [cytoplasm] + GDP [cytoplasm] + KLMA_70381_folding [cell envelope] | several | - | - | -
r_1365_21_complex_formation | KLMA_70381_folding [cell envelope] -> r 1365 21 complex [cytoplasm] | several | - | - | -
KLMA_70382_Post_translation_PSTA_sec_BIP_NEFS_complex | 16 ATP [cytoplasm] + 16 H2O [cytoplasm] + KLMA 70382 translocate 3 [cytoplasm] -> 16 H+ [cytoplasm] + 16 ADP [cytoplasm] + 16 phosphate [cytoplasm] + KLMA_70382 [endoplasmic reticulum] | several | - | - | -
KLMA_70382_Survaliancecplx formation of misfoled protein_Yos9p_Hrd1p_Hrd3p | 8 Ubiquitin for Transfer [cytoplasm] + KLMA_70382_misf_G5 [endoplasmic reticulum] -> 8 Ubiquitin [cytoplasm] + KLMA 70382 misf G6 [cytoplasm] | several | - | - | -
KLMA 70382 mature LDSV Arf1p Sec3p Sec5p Sec6p Sec8p Sec10p Sec15p Exo70p Exo84p Sec4p Chc1p Clc1p | H2O [cytoplasm] + GTP [cytoplasm] + KLMA 70382 mature[Golgi] [Golgi] -> H+ [cytoplasm] + phosphate [cytoplasm] + GDP [cytoplasm] + KLMA_70382_folding [cell envelope] | several | - | - | -
r_1365_22_complex_formation | KLMA_70382_folding [cell envelope] -> r 1365 22 complex [cytoplasm] | several | - | - | -
KLMA_70383_Post_translation_PSTA_sec_BIP_NEFS_complex | 16 ATP [cytoplasm] + 16 H2O [cytoplasm] + KLMA 70383 translocate 3 [cytoplasm] -> 16 H+ [cytoplasm] + 16 ADP [cytoplasm] + 16 phosphate [cytoplasm] + KLMA_70383 [endoplasmic reticulum] | several | - | - | -
KLMA_70383_Survaliancecplx formation of misfoled protein_Yos9p_Hrd1p_Hrd3p | 8 Ubiquitin for Transfer [cytoplasm] + KLMA_70383_misf_G5 [endoplasmic reticulum] -> 8 Ubiquitin [cytoplasm] + KLMA 70383 misf G6 [cytoplasm] | several | - | - | -
KLMA 70383 mature LDSV Arf1p Sec3p Sec5p Sec6p Sec8p Sec10p Sec15p Exo70p Exo84p Sec4p Chc1p Clc1p | H2O [cytoplasm] + GTP [cytoplasm] + KLMA 70383 mature[Golgi] [Golgi] -> H+ [cytoplasm] + phosphate [cytoplasm] + GDP [cytoplasm] + KLMA_70383_folding [cell envelope] | several | - | - | -
r_1365_23_complex_formation | KLMA_70383_folding [cell envelope] -> r 1365 23 complex [cytoplasm] | several | - | - | -
KLMA_70384_Post_translation_PSTA_sec_BIP_NEFS_complex | 14 ATP [cytoplasm] + 14 H2O [cytoplasm] + KLMA 70384 translocate 3 [cytoplasm] -> 14 H+ [cytoplasm] + 14 ADP [cytoplasm] + 14 phosphate [cytoplasm] + KLMA_70384 [endoplasmic reticulum] | several | - | - | -
KLMA_70384_Survaliancecplx formation of misfoled protein_Yos9p_Hrd1p_Hrd3p | 8 Ubiquitin for Transfer [cytoplasm] + KLMA_70384_misf_G5 [endoplasmic reticulum] -> 8 Ubiquitin [cytoplasm] + KLMA 70384 misf G6 [cytoplasm] | several | - | - | -
KLMA 70384 mature LDSV Arf1p Sec3p Sec5p Sec6p Sec8p Sec10p Sec15p Exo70p Exo84p Sec4p Chc1p Clc1p | H2O [cytoplasm] + GTP [cytoplasm] + KLMA 70384 mature[Golgi] [Golgi] -> H+ [cytoplasm] + phosphate [cytoplasm] + GDP [cytoplasm] + KLMA_70384_folding [cell envelope] | several | - | - | -
r_1318_27_complex_formation | KLMA_70384_folding [cell envelope] -> r 1318 27 complex [cytoplasm] | several | - | - | -
r_1319_27_fwd_complex_formation | KLMA_70384_folding [cell envelope] -> r 1319 27 fwd complex [cytoplasm] | several | - | - | -
r_1319_27_rvs_complex_formation | KLMA_70384_folding [cell envelope] -> r 1319 27 rvs complex [cytoplasm] | several | - | - | -
r_1327_27_complex_formation | KLMA_70384_folding [cell envelope] -> r 1327 27 complex [cytoplasm] | several | - | - | -
r_1330_27_complex_formation | KLMA_70384_folding [cell envelope] -> r 1330 27 complex [cytoplasm] | several | - | - | -
r_1332_22_complex_formation | KLMA_70384_folding [cell envelope] -> r 1332 22 complex [cytoplasm] | several | - | - | -
r_1342_27_complex_formation | KLMA_70384_folding [cell envelope] -> r 1342 27 complex [cytoplasm] | several | - | - | -
r_1345_21_complex_formation | KLMA_70384_folding [cell envelope] -> r 1345 21 complex [cytoplasm] | several | - | - | -
r_1348_2_complex_formation | KLMA_70384_folding [cell envelope] -> r 1348 2 complex [cytoplasm] | several | - | - | -
r_1354_28_complex_formation | KLMA_70384_folding [cell envelope] -> r 1354 28 complex [cytoplasm] | several | - | - | -
r_1356_26_complex_formation | KLMA_70384_folding [cell envelope] -> r 1356 26 complex [cytoplasm] | several | - | - | -
r_1357_29_complex_formation | KLMA_70384_folding [cell envelope] -> r 1357 29 complex [cytoplasm] | several | - | - | -
r_1361_28_complex_formation | KLMA_70384_folding [cell envelope] -> r 1361 28 complex [cytoplasm] | several | - | - | -
r_1363_29_complex_formation | KLMA_70384_folding [cell envelope] -> r 1363 29 complex [cytoplasm] | several | - | - | -
r_1364_27_complex_formation | KLMA_70384_folding [cell envelope] -> r 1364 27 complex [cytoplasm] | several | - | - | -
r_1365_31_complex_formation | KLMA_70384_folding [cell envelope] -> r 1365 31 complex [cytoplasm] | several | - | - | -
r_1367_29_complex_formation | KLMA_70384_folding [cell envelope] -> r 1367 29 complex [cytoplasm] | several | - | - | -
r_1368_27_complex_formation | KLMA_70384_folding [cell envelope] -> r 1368 27 complex [cytoplasm] | several | - | - | -
r_1369_28_complex_formation | KLMA_70384_folding [cell envelope] -> r 1369 28 complex [cytoplasm] | several | - | - | -
r_1371_28_complex_formation | KLMA_70384_folding [cell envelope] -> r 1371 28 complex [cytoplasm] | several | - | - | -
r_1373_28_complex_formation | KLMA_70384_folding [cell envelope] -> r 1373 28 complex [cytoplasm] | several | - | - | -
r_1374_27_complex_formation | KLMA_70384_folding [cell envelope] -> r 1374 27 complex [cytoplasm] | several | - | - | -
r_1375_28_complex_formation | KLMA_70384_folding [cell envelope] -> r 1375 28 complex [cytoplasm] | several | - | - | -
r_1376_27_complex_formation | KLMA_70384_folding [cell envelope] -> r 1376 27 complex [cytoplasm] | several | - | - | -
r_1377_29_complex_formation | KLMA_70384_folding [cell envelope] -> r 1377 29 complex [cytoplasm] | several | - | - | -
r_1378_29_complex_formation | KLMA_70384_folding [cell envelope] -> r 1378 29 complex [cytoplasm] | several | - | - | -
r_1379_28_complex_formation | KLMA_70384_folding [cell envelope] -> r 1379 28 complex [cytoplasm] | several | - | - | -
r_1394_10_fwd_complex_formation | KLMA_70384_folding [cell envelope] -> r 1394 10 fwd complex [cytoplasm] | several | - | - | -
r_1394_10_rvs_complex_formation | KLMA_70384_folding [cell envelope] -> r 1394 10 rvs complex [cytoplasm] | several | - | - | -
r_1401_27_complex_formation | KLMA_70384_folding [cell envelope] -> r 1401 27 complex [cytoplasm] | several | - | - | -
r_1402_27_complex_formation | KLMA_70384_folding [cell envelope] -> r 1402 27 complex [cytoplasm] | several | - | - | -
r_1403_27_complex_formation | KLMA_70384_folding [cell envelope] -> r 1403 27 complex [cytoplasm] | several | - | - | -
r_1559_27_complex_formation | KLMA_70384_folding [cell envelope] -> r 1559 27 complex [cytoplasm] | several | - | - | -
r_1560_27_complex_formation | KLMA_70384_folding [cell envelope] -> r 1560 27 complex [cytoplasm] | several | - | - | -
Importing KLMA_70424 into vm | KLMA 70424 peptide [cytoplasm] -> KLMA_70424_peptide [vacuolar membrane] | several | - | - | -
export KLMA_70424 subunit from vm | KLMA_70424_subunit [vacuolar membrane] -> KLMA 70424 subunit [cytoplasm] | several | - | - | -
Importing KLMA_70426 into p | KLMA 70426 peptide [cytoplasm] -> KLMA 70426 peptide [peroxisome] | several | - | - | -
export KLMA_70426 subunit from p | KLMA 70426 subunit [peroxisome] -> KLMA 70426 subunit [cytoplasm] | several | - | - | -
KLMA_70427 Signal peptidase | H2O [cytoplasm] + KLMA 70427 translocate 3 [cytoplasm] -> KLMA_70427 [endoplasmic reticulum] + KLMA_70427_sp [endoplasmic reticulum] | several | - | - | -
KLMA_70427_ERNG_NG_OSTC_complex ER N-glycosylation | 3 Glucose(3)Mannose(9)GlucoseNAc(2)-PP-dolichol [endoplasmic reticulum] + KLMA_70427 [endoplasmic reticulum] -> 3 dolichyl phosphate[endoplasmic reticulum] + KLMA_70427_G3M9 [endoplasmic reticulum] | several | - | - | -
KLMA_70427_export sp to cytosol | KLMA_70427_sp [endoplasmic reticulum] -> KLMA 70427 sp [cytoplasm] | several | - | - | -
KLMA_70427_M9_Survaliancecplx formation of misfoled protein_Yos9p_Hrd1p_Hrd3p | 8 Ubiquitin for Transfer [cytoplasm] + KLMA_70427_M9_misf_G5 [endoplasmic reticulum] -> 8 Ubiquitin [cytoplasm] + KLMA 70427 M9 misf G6 [cytoplasm] | several | - | - | -
KLMA 70427 M9 ERAD sec Dsk2p Rad23p Png1p Uba1p complex | KLMA 70427 M9 misf G6 [cytoplasm] -> 6 N-acetyl-alpha-D-glucosamine 1-phosphate [cytoplasm] + 21 D-mannose [endoplasmic reticulum] + KLMA 70427 misfolding [cytoplasm] | several | - | - | -
Importing KLMA_70429 into m | KLMA 70429 peptide [cytoplasm] -> KLMA 70429 peptide [mitochondrion] | several | - | - | -
export KLMA_70429 subunit from m | KLMA 70429 subunit [mitochondrion] -> KLMA 70429 subunit [cytoplasm] | several | - | - | -
KLMA_70436_Post_translation_PSTA_sec_BIP_NEFS_complex | 18 ATP [cytoplasm] + 18 H2O [cytoplasm] + KLMA 70436 translocate 3 [cytoplasm] -> 18 H+ [cytoplasm] + 18 ADP [cytoplasm] + 18 phosphate [cytoplasm] + KLMA_70436 [endoplasmic reticulum] | several | - | - | -
KLMA_70436_Survaliancecplx formation of misfoled protein_Yos9p_Hrd1p_Hrd3p | 8 Ubiquitin for Transfer [cytoplasm] + KLMA_70436_misf_G5 [endoplasmic reticulum] -> 8 Ubiquitin [cytoplasm] + KLMA 70436 misf G6 [cytoplasm] | several | - | - | -
KLMA 70436 mature LDSV Arf1p Sec3p Sec5p Sec6p Sec8p Sec10p Sec15p Exo70p Exo84p Sec4p Chc1p Clc1p | H2O [cytoplasm] + GTP [cytoplasm] + KLMA 70436 mature[Golgi] [Golgi] -> H+ [cytoplasm] + phosphate [cytoplasm] + GDP [cytoplasm] + KLMA_70436_folding [cell envelope] | several | - | - | -
r_1393_1_complex_formation | KLMA_70436_folding [cell envelope] -> r 1393 1 complex [cytoplasm] | several | - | - | -
r_1427_1_fwd_complex_formation | KLMA_70436_folding [cell envelope] -> r 1427 1 fwd complex [cytoplasm] | several | - | - | -
r_1427_1_rvs_complex_formation | KLMA_70436_folding [cell envelope] -> r 1427 1 rvs complex [cytoplasm] | several | - | - | -
r_1443_1_fwd_complex_formation | KLMA_70436_folding [cell envelope] -> r 1443 1 fwd complex [cytoplasm] | several | - | - | -
r_1443_1_rvs_complex_formation | KLMA_70436_folding [cell envelope] -> r 1443 1 rvs complex [cytoplasm] | several | - | - | -
Importing KLMA_70443 into m | KLMA 70443 peptide [cytoplasm] -> KLMA 70443 peptide [mitochondrion] | several | - | - | -
export KLMA_70443 subunit from m | KLMA 70443 subunit [mitochondrion] -> KLMA 70443 subunit [cytoplasm] | several | - | - | -
Importing KLMA_70444 into m | KLMA 70444 peptide [cytoplasm] -> KLMA 70444 peptide [mitochondrion] | several | - | - | -
export KLMA_70444 subunit from m | KLMA 70444 subunit [mitochondrion] -> KLMA 70444 subunit [cytoplasm] | several | - | - | -
Importing KLMA_70448 into n | KLMA 70448 peptide [cytoplasm] -> KLMA 70448 peptide [nucleus] | several | - | - | -
export KLMA_70448 subunit from n | KLMA 70448 subunit [nucleus] -> KLMA 70448 subunit [cytoplasm] | several | - | - | -
KLMA_70455_Post_translation_PSTA_sec_BIP_NEFS_complex | 7 ATP [cytoplasm] + 7 H2O [cytoplasm] + KLMA 70455 translocate 3 [cytoplasm] -> 7 H+ [cytoplasm] + 7 ADP [cytoplasm] + 7 phosphate [cytoplasm] + KLMA_70455 [endoplasmic reticulum] | several | - | - | -
KLMA_70455_Survaliancecplx formation of misfoled protein_Yos9p_Hrd1p_Hrd3p | 8 Ubiquitin for Transfer [cytoplasm] + KLMA_70455_misf_G5 [endoplasmic reticulum] -> 8 Ubiquitin [cytoplasm] + KLMA 70455 misf G6 [cytoplasm] | several | - | - | -
KLMA 70455 mature LDSV Arf1p Sec3p Sec5p Sec6p Sec8p Sec10p Sec15p Exo70p Exo84p Sec4p Chc1p Clc1p | H2O [cytoplasm] + GTP [cytoplasm] + KLMA 70455 mature[Golgi] [Golgi] -> H+ [cytoplasm] + phosphate [cytoplasm] + GDP [cytoplasm] + KLMA_70455_folding [cell envelope] | several | - | - | -
r_1554_3_fwd_complex_formation | KLMA_70455_folding [cell envelope] -> r 1554 3 fwd complex [cytoplasm] | several | - | - | -
r_1554_3_rvs_complex_formation | KLMA_70455_folding [cell envelope] -> r 1554 3 rvs complex [cytoplasm] | several | - | - | -
r_1563_3_fwd_complex_formation | KLMA_70455_folding [cell envelope] -> r 1563 3 fwd complex [cytoplasm] | several | - | - | -
r_1563_3_rvs_complex_formation | KLMA_70455_folding [cell envelope] -> r 1563 3 rvs complex [cytoplasm] | several | - | - | -
KLMA_70456 Signal peptidase | H2O [cytoplasm] + KLMA 70456 translocate 3 [cytoplasm] -> KLMA_70456 [endoplasmic reticulum] + KLMA_70456_sp [endoplasmic reticulum] | several | - | - | -
KLMA_70456_ERNG_NG_OSTC_complex ER N-glycosylation | 5 Glucose(3)Mannose(9)GlucoseNAc(2)-PP-dolichol [endoplasmic reticulum] + KLMA_70456 [endoplasmic reticulum] -> 5 dolichyl phosphate[endoplasmic reticulum] + KLMA_70456_G3M9 [endoplasmic reticulum] | several | - | - | -
KLMA_70456_export sp to cytosol | KLMA_70456_sp [endoplasmic reticulum] -> KLMA 70456 sp [cytoplasm] | several | - | - | -
KLMA_70456_M9_Survaliancecplx formation of misfoled protein_Yos9p_Hrd1p_Hrd3p | 8 Ubiquitin for Transfer [cytoplasm] + KLMA_70456_M9_misf_G5 [endoplasmic reticulum] -> 8 Ubiquitin [cytoplasm] + KLMA 70456 M9 misf G6 [cytoplasm] | several | - | - | -
KLMA 70456 M9 ERAD sec Dsk2p Rad23p Png1p Uba1p complex | KLMA 70456 M9 misf G6 [cytoplasm] -> 10 N-acetyl-alpha-D-glucosamine 1-phosphate [cytoplasm] + 35 D-mannose [endoplasmic reticulum] + KLMA 70456 misfolding [cytoplasm] | several | - | - | -
KLMA 70456 M8 GNG M3GNA4G2S2 mature LDSV Arf1p Sec3p Sec5p Sec6p Sec8p Sec10p Sec15p Exo70p Exo84p Sec4p Chc1p Clc1p | H2O [cytoplasm] + GTP [cytoplasm] + KLMA 70456 M8 GNG M3GNA4G2S2 mature[Golgi] [Golgi] -> H+ [cytoplasm] + phosphate [cytoplasm] + GDP [cytoplasm] + KLMA_70456_folding [cell envelope] | several | - | - | -
r_1176_4_fwd_complex_formation | KLMA_70456_folding [cell envelope] -> r 1176 4 fwd complex [cytoplasm] | several | - | - | -
r_1176_4_rvs_complex_formation | KLMA_70456_folding [cell envelope] -> r 1176 4 rvs complex [cytoplasm] | several | - | - | -
KLMA_70459 Signal peptidase | H2O [cytoplasm] + KLMA 70459 translocate 3 [cytoplasm] -> KLMA_70459 [endoplasmic reticulum] + KLMA_70459_sp [endoplasmic reticulum] | several | - | - | -
KLMA_70459_export sp to cytosol | KLMA_70459_sp [endoplasmic reticulum] -> KLMA 70459 sp [cytoplasm] | several | - | - | -
KLMA_70459_Survaliancecplx formation of misfoled protein_Yos9p_Hrd1p_Hrd3p | 8 Ubiquitin for Transfer [cytoplasm] + KLMA_70459_misf_G5 [endoplasmic reticulum] -> 8 Ubiquitin [cytoplasm] + KLMA 70459 misf G6 [cytoplasm] | several | - | - | -
KLMA 70459 mature LDSV Arf1p Sec3p Sec5p Sec6p Sec8p Sec10p Sec15p Exo70p Exo84p Sec4p Chc1p Clc1p | H2O [cytoplasm] + GTP [cytoplasm] + KLMA 70459 mature[Golgi] [Golgi] -> H+ [cytoplasm] + phosphate [cytoplasm] + GDP [cytoplasm] + KLMA_70459_folding [cell envelope] | several | - | - | -
r_1389_5_fwd_complex_formation | KLMA_70459_folding [cell envelope] -> r 1389 5 fwd complex [cytoplasm] | several | - | - | -

Subsystem: Transport